One subsystem of EMBL GEMs Pseudomonas fluorescens F113, a genome-scale metabolic model of Pseudomonas fluorescens F113: 87 reactions and 66 genes.
The model file names no subsystems; reactions are grouped by the subsystem or pathway that their identifiers have in BiGG, VMH, KEGG or MetaCyc, so a group may be only a fragment of its pathway.

1. Adenylate kinase, EC 2.7.4.3
   AMP + ATP <-> 2 ADP  (cytosol)
   Genes: adk [WP_014336764_1]

2. Adenylate cyclase, EC 4.6.1.1
   ATP -> CAMP + Diphosphate  (cytosol)
   Genes: WP_014340818.1

3. 3',5'-cyclic-nucleotide phosphodiesterase, EC 3.1.4.53
   CAMP + H2O -> AMP + H+  (cytosol)
   Genes: WP_014335963.1 or WP_014338366.1

4. AMP nucleosidase, EC 3.2.2.4
   AMP + H2O -> Adenine + Alpha-D-Ribose 5-phosphate  (cytosol)
   Genes: WP_003205854.1

5. Adenine phosphoribosyltransferase, EC 2.4.2.8
   Adenine + 5-Phospho-alpha-D-ribose 1-diphosphate -> AMP + Diphosphate  (cytosol)
   Genes: WP_003199587.1

6. Purine-nucleoside phosphorylase (Deoxyadenosine), EC 2.4.2.1
   Deoxyadenosine + Phosphate <-> 2-Deoxy-D-ribose 1-phosphate + Adenine  (cytosol)

7. Purine-nucleoside phosphorylase (Deoxyinosine), EC 2.4.2.4
   Deoxyinosine + Phosphate <-> 2-Deoxy-D-ribose 1-phosphate + Hypoxanthine  (cytosol)

8. Hypoxanthine dehydrogenase, EC 1.17.1.4
   H2O + Hypoxanthine + NAD+ -> H+ + NADH + Xanthine  (cytosol)
   Genes: WP_014339512.1 or (WP_014339398.1 and WP_014339399.1) or (WP_014338368.1 and WP_014340311.1 and WP_014340312.1)

9. Xanthine dehydrogenase, EC 1.17.1.4
   H2O + NAD+ + Xanthine -> H+ + NADH + Urate  (cytosol)
   Genes: WP_014338960.1 or WP_014339512.1 or (WP_014339398.1 and WP_014339399.1) or (WP_014338368.1 and WP_014340311.1 and WP_014340312.1)

10. Xanthine phosphoribosyltransferase, EC 2.4.2.8
   5-Phospho-alpha-D-ribose 1-diphosphate + Xanthine -> Diphosphate + Xanthosine 5'-phosphate  (cytosol)
   Genes: HU749_RS00010 [WP_014340844_1]

11. 5'-nucleotidase (XMP), EC 3.1.3.5
   H2O + Xanthosine 5'-phosphate -> Phosphate + Xanthosine  (cytosol)
   Genes: surE [WP_003198282_1]

12. Xanthosine hydrolase, EC 3.2.2.1
   H2O + Xanthosine -> D-Ribose + Xanthine  (cytosol)
   Genes: WP_003203636.1

13. Hypoxanthine phosphoribosyltransferase (Hypoxanthine), EC 2.4.2.8
   Hypoxanthine + 5-Phospho-alpha-D-ribose 1-diphosphate -> IMP + Diphosphate  (cytosol)
   Genes: HU749_RS24960 [WP_018606488_1]

14. 5'-nucleotidase (IMP), EC 3.1.3.5
   H2O + IMP -> Inosine + Phosphate  (cytosol)
   Genes: surE [WP_003198282_1]

15. Inosine hydrolase, EC 3.2.2.8
   H2O + Inosine -> Hypoxanthine + D-Ribose  (cytosol)
   Genes: WP_003203636.1

16. Ap4A synthetase, EC 2.7.7
   2 ATP + H+ -> P1,P4-Bis(5'-adenosyl) tetraphosphate + Diphosphate  (cytosol)

17. Ap4A hydrolase, EC 3.6.1.41
   P1,P4-Bis(5'-adenosyl) tetraphosphate + H2O -> 2 ADP + 2 H+  (cytosol)
   Genes: WP_014339334.1 or WP_014340514.1

18. ATP amine hydrolysis (spontaneous), EC 3.5.4.18
   ATP + H+ + H2O -> ITP + Ammonium  (cytosol)
   Genes: none (spontaneous)

19. Adentylate kinase (ITP)
   AMP + ITP <-> ADP + IDP  (cytosol)

20. Nucleoside-triphosphatase (ITP), EC 3.6.1.5
   H2O + ITP -> H+ + IDP + Phosphate  (cytosol)
   Genes: rsgA [WP_014336294_1]

21. Nucleoside triphosphate pyrophosphorylase (itp), EC 3.6.1.8
   H2O + ITP -> H+ + IMP + Diphosphate  (cytosol)
   Genes: WP_014340679.1

22. Cytosine deaminase, EC 3.5.4.1
   Cytosine + H+ + H2O -> Ammonium + Uracil  (cytosol)
   Genes: tadA [WP_003198069_1] or WP_014337429.1

23. Pyrimidine oxygenase
   H+ + NADH + O2 + Uracil -> NAD+ + Ureidoacrylate peracid  (cytosol)

24. Peroxyureidoacrylate hydrolase, EC 3.5.1.110
   H2O + Ureidoacrylate peracid -> Carbamate + H+ + Peroxyaminoacrylate  (cytosol)
   Genes: WP_014339263.1

25. Carbamate deaminase, EC 4.2.1.104
   Carbamate + 2 H+ -> CO2 + Ammonium  (cytosol)
   Genes: none (spontaneous)

26. Peroxyaminoacrylate reductase
   NADH + Peroxyaminoacrylate -> 3-Aminoacrylate + H2O + NAD+  (cytosol)
   Genes: WP_014340863.1

27. 3-aminoacrylate hydrolase, EC 3.5.1.-
   3-Aminoacrylate + H+ + H2O -> Malonate semialdehyde + Ammonium  (cytosol)
   Genes: WP_014337976.1

28. Uracil phosphoribosyltransferase, EC 2.4.2.9
   5-Phospho-alpha-D-ribose 1-diphosphate + Uracil -> Diphosphate + UMP  (cytosol)
   Genes: WP_014340178.1 or pyrR [WP_014340669_1]

29. 5'-nucleotidase (UMP), EC 3.1.3.5
   H2O + UMP -> Phosphate + Uridine  (cytosol)
   Genes: surE [WP_003198282_1] or HU749_RS29065 [WP_014340826_1]

30. UMP kinase, EC 2.7.4.4
   ATP + UMP <-> ADP + UDP  (cytosol)
   Genes: WP_003198235.1 or cmk [WP_014337227_1]

31. Cytidylate kinase (CMP), EC 2.7.4.25
   ATP + CMP <-> ADP + CDP  (cytosol)
   Genes: cmk [WP_014337227_1]

32. Nucleoside-diphosphate kinase (ATP:CDP), EC 2.7.4.6
   ATP + CDP <-> ADP + CTP  (cytosol)
   Genes: ndk [WP_003185145_1]

33. Nucleoside-triphosphatase (CTP), EC 3.6.1.5
   CTP + H2O -> CDP + H+ + Phosphate  (cytosol)
   Genes: rsgA [WP_014336294_1]

34. Ribonucleoside-diphosphate reductase (CDP), EC 1.17.4.1
   CDP + Reduced thioredoxin -> DCDP + H2O + Oxidized thioredoxin  (cytosol)
   Genes: trxA [WP_003206727_1] or (WP_003204723.1 and WP_003204812.1)

35. Cytidylate kinase (dCMP), EC 2.7.4.25
   ATP + DCMP <-> ADP + DCDP  (cytosol)
   Genes: cmk [WP_014337227_1]

36. Nucleoside-diphosphate kinase (ATP:dCDP), EC 2.7.4.6
   ATP + DCDP <-> ADP + DCTP  (cytosol)
   Genes: ndk [WP_003185145_1]

37. DCTP deaminase, EC 3.5.4.13
   DCTP + H+ + H2O -> DUTP + Ammonium  (cytosol)
   Genes: dcd [WP_003184751_1]

38. DUTP diphosphatase, EC 3.6.1.23
   DUTP + H2O -> DUMP + H+ + Diphosphate  (cytosol)
   Genes: WP_014340858.1

39. 5'-nucleotidase (dUMP), EC 3.1.3.89
   DUMP + H2O -> Deoxyuridine + Phosphate  (cytosol)
   Genes: HU749_RS29065 [WP_014340826_1]

40. Deoxyuridine kinase (ATP:Deoxyuridine), EC 2.7.1.21
   ATP + Deoxyuridine -> ADP + DUMP + H+  (cytosol)

41. Thymidylate synthase, EC 2.1.1.45
   DUMP + 5,10-Methylenetetrahydrofolate -> 7,8-Dihydrofolate + DTMP  (cytosol)
   Genes: WP_014335997.1 or WP_014339296.1

42. DTMP kinase, EC 2.7.4.9
   ATP + DTMP <-> ADP + DTDP  (cytosol)
   Genes: WP_014339498.1

43. Nucleoside-diphosphate kinase (ATP:dTDP), EC 2.7.4.6
   ATP + DTDP <-> ADP + DTTP  (cytosol)
   Genes: ndk [WP_003185145_1]

44. Nucleoside triphosphate pyrophosphorylase (dttp), EC 3.6.1.19
   DTTP + H2O -> DTMP + H+ + Diphosphate  (cytosol)
   Genes: WP_014339753.1

45. 5'-nucleotidase (dTMP), EC 3.1.3.89
   DTMP + H2O -> Phosphate + Thymidine  (cytosol)
   Genes: surE [WP_003198282_1] or HU749_RS29065 [WP_014340826_1]

46. Thymidine kinase (ATP:thymidine), EC 2.7.1.21
   ATP + Thymidine -> ADP + DTMP + H+  (cytosol)

47. Nucleoside-diphosphate kinase (ATP:dUDP), EC 2.7.4.6
   ATP + DUDP <-> ADP + DUTP  (cytosol)
   Genes: ndk [WP_003185145_1]

48. Nucleoside triphosphate pyrophosphorylase (dctp), EC 3.6.1.65
   DCTP + H2O -> DCMP + H+ + Diphosphate  (cytosol)
   Genes: WP_014339753.1 or WP_041475895.1

49. 5'-nucleotidase (dCMP), EC 3.1.3.89
   DCMP + H2O -> Deoxycytidine + Phosphate  (cytosol)
   Genes: surE [WP_003198282_1]

50. Nucleoside triphosphate pyrophosphorylase (ctp), EC 3.6.1.8
   CTP + H2O -> CMP + H+ + Diphosphate  (cytosol)
   Genes: WP_014339753.1 or WP_041475895.1

51. Ribonucleoside triphosphate reductase  CTP, EC 1.17.4.2
   CTP + Reduced thioredoxin -> DCTP + H2O + Oxidized thioredoxin  (cytosol)
   Genes: WP_014339184.1

52. Diguanylate cyclase
   2 GTP -> 2 Diphosphate + Cyclic diguanosine monophosphate  (cytosol)
   Genes: WP_014335800.1 or WP_014335941.1 or HU749_RS04260 [WP_014336390_1] or WP_014336733.1 or WP_014336913.1 or WP_014337216.1 or WP_014337450.1 or WP_014337832.1 or WP_014337998.1 or WP_014338000.1 or WP_014339322.1 or HU749_RS24290 [WP_018606096_1] or WP_041475838.1 or WP_041476008.1 or WP_041476177.1 or WP_041476420.1

53. GTP amine hydrolysis (spontaneous)
   GTP + H+ + H2O -> Ammonium + XTP  (cytosol)
   Genes: none (spontaneous)

54. Nucleoside triphosphate pyrophosphorylase (xtp), EC 3.6.1.66
   H2O + XTP -> H+ + Diphosphate + Xanthosine 5'-phosphate  (cytosol)
   Genes: WP_014340679.1

55. Guanine deaminase, EC 3.5.4.3
   Guanine + H+ + H2O -> Ammonium + Xanthine  (cytosol)
   Genes: WP_014339401.1

56. Guanine phosphoribosyltransferase, EC 2.4.2.8
   Guanine + 5-Phospho-alpha-D-ribose 1-diphosphate -> GMP + Diphosphate  (cytosol)
   Genes: HU749_RS24960 [WP_018606488_1]

57. Guanylate kinase (GMP:ATP), EC 2.7.4.8
   ATP + GMP <-> ADP + GDP  (cytosol)
   Genes: gmk [WP_003206877_1]

58. 5'-nucleotidase (GMP), EC 3.1.3.5
   GMP + H2O -> Guanosine + Phosphate  (cytosol)
   Genes: surE [WP_003198282_1]

59. Linear diguanylate phosphodiesterase
   H2O + 5-Phosphoguanylyl(3->5)guanosine -> 2 GMP + H+  (cytosol)

60. Nucleoside-diphosphate kinase (ATP:GDP), EC 2.7.4.6
   ATP + GDP <-> ADP + GTP  (cytosol)
   Genes: ndk [WP_003185145_1]

61. Nucleoside-diphosphate kinase (ATP:UDP), EC 2.7.4.6
   ATP + UDP <-> ADP + UTP  (cytosol)
   Genes: ndk [WP_003185145_1]

62. Nucleoside triphosphate pyrophosphorylase (utp), EC 3.6.1.8
   H2O + UTP -> H+ + Diphosphate + UMP  (cytosol)
   Genes: WP_014339753.1

63. Ribonucleoside triphosphate reductase  UTP, EC 1.17.4.2
   Reduced thioredoxin + UTP -> DUTP + H2O + Oxidized thioredoxin  (cytosol)
   Genes: WP_014339184.1

64. Ribonucleoside-triphosphate reductase (UTP) (flavodoxin)
   UTP + Flavodoxin (reduced) - obsolete -> DUTP + H2O + Flavodoxin (oxidized) - obsolete  (cytosol)

65. Nicotinate-nucleotide adenylyltransferase, EC 2.7.7.18
   ATP + H+ + Nicotinate D-ribonucleotide <-> Deamino-NAD+ + Diphosphate  (cytosol)
   Genes: WP_014340380.1

66. 5'-nucleotidase (CMP), EC 3.1.3.91
   CMP + H2O -> Cytidine + Phosphate  (cytosol)
   Genes: surE [WP_003198282_1]

67. ATP:cytidine 5'-phosphotransferase, EC 2.7.1.48
   ATP + Cytidine -> ADP + CMP + H+  (cytosol)

68. 5'-nucleotidase (AMP), EC 3.1.3.5
   AMP + H2O -> Adenosine + Phosphate  (cytosol)
   Genes: surE [WP_003198282_1]

69. Adenosine deaminase, EC 3.5.4.4
   Adenosine + H+ + H2O -> Inosine + Ammonium  (cytosol)
   Genes: WP_014336417.1

70. Nucleoside-triphosphatase (GTP), EC 3.6.5.6
   GTP + H2O -> GDP + H+ + Phosphate  (cytosol)
   Genes: rsgA [WP_014336294_1]

71. Nucleoside triphosphate pyrophosphorylase (gtp), EC 3.6.1.8
   GTP + H2O -> GMP + H+ + Diphosphate  (cytosol)
   Genes: WP_014339753.1 or WP_014339932.1

72. Nucleoside triphosphate pyrophosphorylase (atp), EC 3.6.1.8
   ATP + H2O -> AMP + H+ + Diphosphate  (cytosol)
   Genes: WP_014339753.1

73. Ribonucleoside-diphosphate reductase (ADP), EC 1.17.4.1
   ADP + Reduced thioredoxin -> DADP + H2O + Oxidized thioredoxin  (cytosol)
   Genes: trxA [WP_003206727_1] or (WP_003204723.1 and WP_003204812.1)

74. Deoxyadenylate kinase, EC 2.7.4.3
   ATP + DAMP <-> ADP + DADP  (cytosol)
   Genes: adk [WP_014336764_1] or WP_014340519.1

75. Nucleoside-diphosphate kinase (ATP:dADP), EC 2.7.4.6
   ATP + DADP <-> ADP + DATP  (cytosol)
   Genes: ndk [WP_003185145_1]

76. Nucleoside triphosphate pyrophosphorylase (datp), EC 3.6.1.19
   DATP + H2O -> DAMP + H+ + Diphosphate  (cytosol)
   Genes: WP_014339753.1

77. 5'-nucleotidase (dAMP), EC 3.1.3.89
   DAMP + H2O -> Deoxyadenosine + Phosphate  (cytosol)
   Genes: surE [WP_003198282_1]

78. Deoxyadenosine deaminase, EC 3.5.4.4
   Deoxyadenosine + H+ + H2O -> Deoxyinosine + Ammonium  (cytosol)
   Genes: WP_014336417.1

79. Ribonucleoside-diphosphate reductase (GDP), EC 1.17.4.1
   GDP + Reduced thioredoxin -> DGDP + H2O + Oxidized thioredoxin  (cytosol)
   Genes: trxA [WP_003206727_1] or (WP_003204723.1 and WP_003204812.1)

80. Deoxyguanylate kinase (dGMP:ATP), EC 2.7.4.8
   ATP + DGMP <-> ADP + DGDP  (cytosol)
   Genes: gmk [WP_003206877_1]

81. Nucleoside-diphosphate kinase (ATP:dGDP), EC 2.7.4.6
   ATP + DGDP <-> ADP + DGTP  (cytosol)
   Genes: ndk [WP_003185145_1]

82. Nucleoside triphosphate pyrophosphorylase (dgtp), EC 3.6.1.19
   DGTP + H2O -> DGMP + H+ + Diphosphate  (cytosol)
   Genes: WP_014339753.1 or WP_014339932.1

83. 5'-nucleotidase (dGMP), EC 3.1.3.89
   DGMP + H2O -> Deoxyguanosine + Phosphate  (cytosol)
   Genes: surE [WP_003198282_1]

84. Nucleoside triphosphate tripolyhydrolase, EC 3.1.5.1
   DGTP + H2O -> Deoxyguanosine + Inorganic triphosphate  (cytosol)
   Genes: WP_003199435.1

85. Ribonucleoside-diphosphate reductase (UDP), EC 1.17.4.1
   Reduced thioredoxin + UDP -> DUDP + H2O + Oxidized thioredoxin  (cytosol)
   Genes: trxA [WP_003206727_1] or (WP_003204723.1 and WP_003204812.1)

86. Ribonucleoside triphosphate reductase  ATP, EC 1.17.4.2
   ATP + Reduced thioredoxin -> DATP + H2O + Oxidized thioredoxin  (cytosol)
   Genes: WP_014339184.1

87. Ribonucleoside triphosphate reductase  GTP, EC 1.17.4.2
   GTP + Reduced thioredoxin -> DGTP + H2O + Oxidized thioredoxin  (cytosol)
   Genes: WP_014339184.1

Genes: WP_014337976.1, WP_014336417.1, adk, WP_014340818.1, WP_003199587.1, WP_003205854.1, WP_014339334.1, WP_014340514.1, tadA, WP_014337429.1, cmk, WP_014340519.1, dcd, gmk, WP_014335800.1, WP_014335941.1, HU749_RS04260, WP_014336733.1, WP_014336913.1, WP_014337216.1, WP_014337450.1, WP_014337832.1, WP_014337998.1, WP_014338000.1, WP_014339322.1, HU749_RS24290, WP_041475838.1, WP_041476008.1, WP_041476177.1, WP_041476420.1, WP_014339498.1, WP_014340858.1, WP_014339401.1, HU749_RS24960, WP_014339512.1, WP_014339398.1, WP_014339399.1, WP_014338368.1, WP_014340311.1, WP_014340312.1, WP_003203636.1, ndk, WP_014340380.1, HU749_RS29065, surE, rsgA, WP_014339753.1, WP_014339932.1, WP_014340679.1, WP_041475895.1, WP_003199435.1, WP_014335963.1, WP_014338366.1, WP_014340863.1, trxA, WP_003204723.1, WP_003204812.1, WP_014339184.1, WP_014335997.1, WP_014339296.1, WP_003198235.1, WP_014340178.1, pyrR, WP_014339263.1, WP_014338960.1, HU749_RS00010

Subsystem: Nucleotide Salvage Pathway